One subsystem of SRR9206407.asm1 (Gibbons-Lab/2021_microbiome_course_data), a genome-scale metabolic model of an organism or community that the file does not name: 8 reactions and 17 genes.
The model file names no subsystems; reactions are grouped by the subsystem or pathway that their identifiers have in BiGG, VMH, KEGG or MetaCyc, so a group may be only a fragment of its pathway.

reaction | equation | compartment | EC | gene rule | PMID
Glutaminase | L-Glutamine + H2O -> L-Glutamate + Ammonium | periplasm | 1.4.1.13, 1.4.7.1, 3.5.1.2, 3.5.1.38, 4.3.3.6, 6.3.4.2, 6.3.5.2, 6.3.5.4, 6.3.5.5 | k141_13_4 or k141_4_23 | -
Glutamine synthetase | ATP + L-Glutamate + Ammonium -> ADP + L-Glutamine + H+ + Phosphate | cytosol | 6.3.1.2 | k141_29_57 | -
Glutaminase | L-Glutamine + H2O -> L-Glutamate + Ammonium | cytosol | 1.4.1.13, 1.4.7.1, 3.5.1.2, 3.5.1.38, 4.3.3.6, 6.3.4.2, 6.3.5.2, 6.3.5.4, 6.3.5.5 | k141_13_4 or k141_29_70 or k141_49_22 or k141_49_23 or k141_4_17 or k141_56_32 or k141_61_144 or k141_61_172 | -
Glutamate Decarboxylase | L-Glutamate + H+ -> 4-Aminobutanoate + CO2 | cytosol | 4.1.1.15 | k141_22_101 or k141_56_31 | -
Glutamate dehydrogenase  NAD | L-Glutamate + H2O + NAD+ <-> 2-Oxoglutarate + H+ + NADH + Ammonium | cytosol | 1.4.1.2, 1.4.1.3, 1.4.1.4 | k141_66_158 | -
Glutamate dehydrogenase (NADP) | L-Glutamate + H2O + NADP+ <-> 2-Oxoglutarate + H+ + NADPH + Ammonium | cytosol | 1.4.1.13, 1.4.1.3, 1.4.1.4 | k141_66_158 or (k141_49_26 and k141_61_144) | -
Glutamate synthase  NADH2 | 2-Oxoglutarate + L-Glutamine + H+ + NADH -> 2 L-Glutamate + NAD+ | cytosol | 1.4.1.14 | k141_33_34 or k141_49_26 or k141_61_144 or (k141_14_56 and k141_49_26) or (k141_49_26 and k141_49_27) | -
Glutamate synthase (NADPH) | 2-Oxoglutarate + L-Glutamine + H+ + NADPH -> 2 L-Glutamate + NADP+ | cytosol | 1.4.1.13 | k141_33_34 or k141_49_26 or k141_61_144 or (k141_49_26 and k141_49_27) or (k141_49_26 and k141_61_144) | -

Genes: k141_29_57, k141_22_101, k141_56_31, k141_66_158, k141_49_26, k141_61_144, k141_13_4, k141_29_70, k141_49_22, k141_49_23, k141_4_17, k141_56_32, k141_61_172, k141_4_23, k141_33_34, k141_14_56, k141_49_27

Subsystem: Glutamate metabolism